Model Exported from COBRA Toolbox (emilpaulitz/PCM): MetaCyc:salicylate biosynthesis I
Organism: an organism or community that the file does not name
4 reactions and 2 genes.

reaction | equation | compartment | EC | gene rule | PMID
chorismate hydroxymutase | 2 H+, proton + Chorismate + 2.85024 prot_Q9M9V6 => Isochorismate | chloroplast | 5.4.4.2 | At1g18870 | -
chorismate hydroxymutase (reversible) | Isochorismate + 9.62747 prot_Q9M9V6 => 2 H+, proton + Chorismate | chloroplast | 5.4.4.2 | At1g18870 | -
chorismate hydroxymutase | 2 H+, proton + Chorismate + 2.85887 prot_Q9S7H8 => Isochorismate | chloroplast | 5.4.4.2 | At1g74710 | -
chorismate hydroxymutase (reversible) | Isochorismate + 9.65664 prot_Q9S7H8 => 2 H+, proton + Chorismate | chloroplast | 5.4.4.2 | At1g74710 | -

Genes: At1g18870, At1g74710